AGORA2 Escherichia coli KTE99: Transport, periplasmatic (part 2 of 6)
Organism: Escherichia coli KTE99
1141 reactions.

178. L-alanyl-L-aspartate diffusion extracellular to periplasm (ALAASPtex)
   L-alanyl-L-aspartate [extracellular space] <-> L-alanyl-L-aspartate [periplasm]

179. L-alanyl-L-aspartate transport via ABC system, periplasmatic (ALAASPabcpp)
   L-alanyl-L-aspartate [periplasm] + ATP [cytosol] + Water [cytosol] -> ADP [cytosol] + L-alanyl-L-aspartate [cytosol] + proton [cytosol] + hydrogenphosphate [cytosol]

180. L-alanyl-L-glutamine diffusion extracellular to periplasm (ALAGLNtex)
   L-alanyl-L-glutamine [extracellular space] <-> L-alanyl-L-glutamine [periplasm]

181. L-alanyl-L-glutamine transport via ABC system, periplasmatic (ALAGLNabcpp)
   L-alanyl-L-glutamine [periplasm] + ATP [cytosol] + Water [cytosol] -> ADP [cytosol] + L-alanyl-L-glutamine [cytosol] + proton [cytosol] + hydrogenphosphate [cytosol]

182. L-alanyl-L-glutamate diffusion extracellular to periplasm (ALAGLUtex)
   L-alanyl-L-glutamate [extracellular space] <-> L-alanyl-L-glutamate [periplasm]

183. L-alanyl-L-glutamate transport via ABC system, periplasmatic (ALAGLUabcpp)
   L-alanyl-L-glutamate [periplasm] + ATP [cytosol] + Water [cytosol] -> ADP [cytosol] + L-alanyl-L-glutamate [cytosol] + proton [cytosol] + hydrogenphosphate [cytosol]

184. L-alanylglycine diffusion extracellular to periplasm (ALAGLYtex)
   L-alanylglycine [extracellular space] <-> L-alanylglycine [periplasm]

185. L-alanylglycine transport via ABC system, periplasmatic (ALAGLYabcpp)
   L-alanylglycine [periplasm] + ATP [cytosol] + Water [cytosol] -> ADP [cytosol] + L-alanylglycine [cytosol] + proton [cytosol] + hydrogenphosphate [cytosol]

186. L-alanyl-L-histidine diffusion extracellular to periplasm (ALAHIStex)
   L-alanyl-L-histidine [extracellular space] <-> L-alanyl-L-histidine [periplasm]

187. L-alanyl-L-histidine transport via ABC system, periplasmatic (ALAHISabcpp)
   L-alanyl-L-histidine [periplasm] + ATP [cytosol] + Water [cytosol] -> ADP [cytosol] + L-alanyl-L-histidine [cytosol] + proton [cytosol] + hydrogenphosphate [cytosol]

188. L-alanyl-L-leucine diffusion extracellular to periplasm (ALALEUtex)
   L-alanyl-L-leucine [extracellular space] <-> L-alanyl-L-leucine [periplasm]

189. L-alanyl-L-leucine transport via ABC system, periplasmatic (ALALEUabcpp)
   L-alanyl-L-leucine [periplasm] + ATP [cytosol] + Water [cytosol] -> ADP [cytosol] + L-alanyl-L-leucine [cytosol] + proton [cytosol] + hydrogenphosphate [cytosol]

190. L-alanyl-L-threonine diffusion extracellular to periplasm (ALATHRtex)
   L-alanyl-L-threonine [extracellular space] <-> L-alanyl-L-threonine [periplasm]

191. L-alanyl-L-threonine transport via ABC system, periplasmatic (ALATHRabcpp)
   L-alanyl-L-threonine [periplasm] + ATP [cytosol] + Water [cytosol] -> ADP [cytosol] + L-alanyl-L-threonine [cytosol] + proton [cytosol] + hydrogenphosphate [cytosol]

192. D-alanine diffusion extracellular to periplasm (ALA_Dtex)
   D-alanine [extracellular space] <-> D-alanine [periplasm]

193. D-Alanine Transport via Proton Symport, periplasmatic (DALAt2rpp)
   D-alanine [periplasm] + proton [periplasm] <-> D-alanine [cytosol] + proton [cytosol]

194. L-alanine diffusion extracellular to periplasm (ALA_Ltex)
   L-alanine [extracellular space] <-> L-alanine [periplasm]

195. Transport of Alanine via Pat4, periplasmatic (ALAPAT4tepp)
   L-alanine [periplasm] <-> L-alanine [cytosol]

196. L-alanine transport in via proton symport, periplasmatic (ALAt2pp)
   L-alanine [periplasm] + proton [periplasm] -> L-alanine [cytosol] + proton [cytosol]

197. Allantoin diffusion extracellular to periplasm (ALLTNtex)
   Allantoin [extracellular space] <-> Allantoin [periplasm]

198. Allatoin transport in via proton symport, periplasmatic (ALLTNt2rpp)
   Allantoin [periplasm] + proton [periplasm] <-> Allantoin [cytosol] + proton [cytosol]

199. 4-Hydroxyalprazolam Glucuronide diffusion extracellular to periplasm (ALPZ_4OH_GLCtex)
   4-Hydroxyalprazolam Glucuronide [extracellular space] <-> 4-Hydroxyalprazolam Glucuronide [periplasm]

200. Glucuronate transport in via proton symport 4-Hydroxyalprazolam Glucuronide, periplasmatic (ALPZ_4OH_GLCt2pp)
   4-Hydroxyalprazolam Glucuronide [periplasm] + proton [periplasm] -> 4-Hydroxyalprazolam Glucuronide [cytosol] + proton [cytosol]

201. beta-glucuronidase reaction product export 4-Hydroxyalprazolam, periplasmatic (ALPZ_4OHtepp)
   4-Hydroxyalprazolam [cytosol] -> 4-Hydroxyalprazolam [periplasm]

202. 4-Hydroxyalprazolam diffusion extracellular to periplasm (ALPZ_4OHtex)
   4-Hydroxyalprazolam [extracellular space] <-> 4-Hydroxyalprazolam [periplasm]

203. Alpha-Hydroxyalprazolam Glucuronide diffusion extracellular to periplasm (ALPZ_AOH_GLCtex)
   Alpha-Hydroxyalprazolam Glucuronide [extracellular space] <-> Alpha-Hydroxyalprazolam Glucuronide [periplasm]

204. Glucuronate transport in via proton symport Alpha-Hydroxyalprazolam Glucuronide, periplasmatic (ALPZ_AOH_GLCt2pp)
   Alpha-Hydroxyalprazolam Glucuronide [periplasm] + proton [periplasm] -> Alpha-Hydroxyalprazolam Glucuronide [cytosol] + proton [cytosol]

205. beta-glucuronidase reaction product export Alpha-Hydroxyalprazolam, periplasmatic (ALPZ_AOHtepp)
   Alpha-Hydroxyalprazolam [cytosol] -> Alpha-Hydroxyalprazolam [periplasm]

206. Alpha-Hydroxyalprazolam diffusion extracellular to periplasm (ALPZ_AOHtex)
   Alpha-Hydroxyalprazolam [extracellular space] <-> Alpha-Hydroxyalprazolam [periplasm]

207. Desmethylalfentanil Glucuronide (AM14 Glucuronide) diffusion extracellular to periplasm (AM14_GLCtex)
   Desmethylalfentanil Glucuronide (AM14 Glucuronide) [extracellular space] <-> Desmethylalfentanil Glucuronide (AM14 Glucuronide) [periplasm]

208. Glucuronate transport in via proton symport Desmethylalfentanil Glucuronide (AM14 Glucuronide), periplasmatic (AM14_GLCt2pp)
   Desmethylalfentanil Glucuronide (AM14 Glucuronide) [periplasm] + proton [periplasm] -> Desmethylalfentanil Glucuronide (AM14 Glucuronide) [cytosol] + proton [cytosol]

209. beta-glucuronidase reaction product export Desmethylalfentanil (AM14), periplasmatic (AM14tepp)
   Desmethylalfentanil (AM14) [cytosol] -> Desmethylalfentanil (AM14) [periplasm]

210. Desmethylalfentanil (AM14) diffusion extracellular to periplasm (AM14tex)
   Desmethylalfentanil (AM14) [extracellular space] <-> Desmethylalfentanil (AM14) [periplasm]

211. beta-glucuronidase reaction product export AM1c (cyclosporine), periplasmatic (AM1CCStepp)
   AM1c (cyclosporine) [cytosol] -> AM1c (cyclosporine) [periplasm]

212. AM1c (cyclosporine) diffusion extracellular to periplasm (AM1CCStex)
   AM1c (cyclosporine) [extracellular space] <-> AM1c (cyclosporine) [periplasm]

213. AM1c-glucuronide (cyclosporine) diffusion extracellular to periplasm (AM1CGLCtex)
   AM1c-glucuronide (cyclosporine) [extracellular space] <-> AM1c-glucuronide (cyclosporine) [periplasm]

214. Glucuronate transport in via proton symport AM1c-glucuronide (cyclosporine), periplasmatic (AM1CGLCt2pp)
   AM1c-glucuronide (cyclosporine) [periplasm] + proton [periplasm] -> AM1c-glucuronide (cyclosporine) [cytosol] + proton [cytosol]

215. N-(4-Hydroxyphenyl)Propanamide Glucuronide (AM5 Glucuronide) diffusion extracellular to periplasm (AM5_GLCtex)
   N-(4-Hydroxyphenyl)Propanamide Glucuronide (AM5 Glucuronide) [extracellular space] <-> N-(4-Hydroxyphenyl)Propanamide Glucuronide (AM5 Glucuronide) [periplasm]

216. Glucuronate transport in via proton symport N-(4-Hydroxyphenyl)Propanamide Glucuronide (AM5 Glucuronide), periplasmatic (AM5_GLCt2pp)
   N-(4-Hydroxyphenyl)Propanamide Glucuronide (AM5 Glucuronide) [periplasm] + proton [periplasm] -> N-(4-Hydroxyphenyl)Propanamide Glucuronide (AM5 Glucuronide) [cytosol] + proton [cytosol]

217. beta-glucuronidase reaction product export N-(4-Hydroxyphenyl)Propanamide (AM5), periplasmatic (AM5tepp)
   N-(4-Hydroxyphenyl)Propanamide (AM5) [cytosol] -> N-(4-Hydroxyphenyl)Propanamide (AM5) [periplasm]

218. N-(4-Hydroxyphenyl)Propanamide (AM5) diffusion extracellular to periplasm (AM5tex)
   N-(4-Hydroxyphenyl)Propanamide (AM5) [extracellular space] <-> N-(4-Hydroxyphenyl)Propanamide (AM5) [periplasm]

219. Desmethylnoralfentanil Glucuronide (AM6 Glucuronide) diffusion extracellular to periplasm (AM6_GLCtex)
   Desmethylnoralfentanil Glucuronide (AM6 Glucuronide) [extracellular space] <-> Desmethylnoralfentanil Glucuronide (AM6 Glucuronide) [periplasm]

220. Glucuronate transport in via proton symport Desmethylnoralfentanil Glucuronide (AM6 Glucuronide), periplasmatic (AM6_GLCt2pp)
   Desmethylnoralfentanil Glucuronide (AM6 Glucuronide) [periplasm] + proton [periplasm] -> Desmethylnoralfentanil Glucuronide (AM6 Glucuronide) [cytosol] + proton [cytosol]

221. beta-glucuronidase reaction product export Desmethylnoralfentanil (AM6), periplasmatic (AM6tepp)
   Desmethylnoralfentanil (AM6) [cytosol] -> Desmethylnoralfentanil (AM6) [periplasm]

222. Desmethylnoralfentanil (AM6) diffusion extracellular to periplasm (AM6tex)
   Desmethylnoralfentanil (AM6) [extracellular space] <-> Desmethylnoralfentanil (AM6) [periplasm]

223. Carboxylamiodarone Glucuronide (M19) diffusion extracellular to periplasm (AMIO_C_GLCtex)
   Carboxylamiodarone Glucuronide (M19) [extracellular space] <-> Carboxylamiodarone Glucuronide (M19) [periplasm]

224. Glucuronate transport in via proton symport Carboxylamiodarone Glucuronide (M19), periplasmatic (AMIO_C_GLCt2pp)
   Carboxylamiodarone Glucuronide (M19) [periplasm] + proton [periplasm] -> Carboxylamiodarone Glucuronide (M19) [cytosol] + proton [cytosol]

225. beta-glucuronidase reaction product export Carboxylamiodarone (M12), periplasmatic (AMIO_Ctepp)
   Carboxylamiodarone (M12) [cytosol] -> Carboxylamiodarone (M12) [periplasm]

226. Carboxylamiodarone (M12) diffusion extracellular to periplasm (AMIO_Ctex)
   Carboxylamiodarone (M12) [extracellular space] <-> Carboxylamiodarone (M12) [periplasm]

227. Amiodarone Glucuronide (M16) diffusion extracellular to periplasm (AMIO_GLCtex)
   Amiodarone Glucuronide (M16) [extracellular space] <-> Amiodarone Glucuronide (M16) [periplasm]

228. Glucuronate transport in via proton symport Amiodarone Glucuronide (M16), periplasmatic (AMIO_GLCt2pp)
   Amiodarone Glucuronide (M16) [periplasm] + proton [periplasm] -> Amiodarone Glucuronide (M16) [cytosol] + proton [cytosol]

229. beta-glucuronidase reaction product export Amiodarone, periplasmatic (AMIOtepp)
   Amiodarone [cytosol] -> Amiodarone [periplasm]

230. Amiodarone diffusion extracellular to periplasm (AMIOtex)
   Amiodarone [extracellular space] <-> Amiodarone [periplasm]

231. Amantadine M6 Glucuronide diffusion extracellular to periplasm (AMNTD_M6_GLCtex)
   Amantadine M6 Glucuronide [extracellular space] <-> Amantadine M6 Glucuronide [periplasm]

232. Glucuronate transport in via proton symport Amantadine M6 Glucuronide, periplasmatic (AMNTD_M6_GLCt2pp)
   Amantadine M6 Glucuronide [periplasm] + proton [periplasm] -> Amantadine M6 Glucuronide [cytosol] + proton [cytosol]

233. beta-glucuronidase reaction product export Oxidation Product Of M3 M6, periplasmatic (AMNTD_M6tepp)
   Oxidation Product Of M3 M6 [cytosol] -> Oxidation Product Of M3 M6 [periplasm]

234. Oxidation Product Of M3 M6 diffusion extracellular to periplasm (AMNTD_M6tex)
   Oxidation Product Of M3 M6 [extracellular space] <-> Oxidation Product Of M3 M6 [periplasm]

235. 4-Aminobenzoylglycine Glucuronide diffusion extracellular to periplasm (AMN_B_GLY_GLCtex)
   4-Aminobenzoylglycine Glucuronide [extracellular space] <-> 4-Aminobenzoylglycine Glucuronide [periplasm]

236. Glucuronate transport in via proton symport 4-Aminobenzoylglycine Glucuronide, periplasmatic (AMN_B_GLY_GLCt2pp)
   4-Aminobenzoylglycine Glucuronide [periplasm] + proton [periplasm] -> 4-Aminobenzoylglycine Glucuronide [cytosol] + proton [cytosol]

237. beta-glucuronidase reaction product export 4-Aminobenzoylglycine, periplasmatic (AMN_B_GLYtepp)
   4-Aminobenzoylglycine [cytosol] -> 4-Aminobenzoylglycine [periplasm]

238. 4-Aminobenzoylglycine diffusion extracellular to periplasm (AMN_B_GLYtex)
   4-Aminobenzoylglycine [extracellular space] <-> 4-Aminobenzoylglycine [periplasm]

239. L-arabinose diffusion extracellular to periplasm (ARAB_Ltex)
   L-arabinose [extracellular space] <-> L-arabinose [periplasm]

240. L-arabinose transport via ABC system, periplasmatic (ARBabcpp), EC 3.6.3.17
   L-arabinose [periplasm] + ATP [cytosol] + Water [cytosol] -> ADP [cytosol] + L-arabinose [cytosol] + proton [cytosol] + hydrogenphosphate [cytosol]

241. Arbutin diffusion extracellular to periplasm (ARBTtex)
   Arbutin [extracellular space] <-> Arbutin [periplasm]

242. arbutin transport via PEP:Pyr PTS, periplasmatic (ARBTptspp)
   Arbutin [periplasm] + Phosphoenolpyruvate [cytosol] -> Arbutin 6-phosphate [cytosol] + Pyruvate [cytosol]

243. L-arginine diffusion extracellular to periplasm (ARG_Ltex)
   L-arginine [extracellular space] <-> L-arginine [periplasm]

244. Y+Lat2 Utilized Transport, periplasmatic (r1667pp)
   L-arginine [periplasm] + Ornithine [cytosol] <-> L-arginine [cytosol] + Ornithine [periplasm]

245. ornithine transport via ABC system, periplasmatic (ORNabcpp), EC 3.6.3.21
   ATP [cytosol] + Water [cytosol] + Ornithine [periplasm] -> ADP [cytosol] + proton [cytosol] + Ornithine [cytosol] + hydrogenphosphate [cytosol]

246. putrescine/ornithine antiporter, periplasmatic (PTRCORNt7pp)
   Ornithine [cytosol] + Putrescine [periplasm] <-> Ornithine [periplasm] + Putrescine [cytosol]

247. Ornithine diffusion extracellular to periplasm (ORNtex)
   Ornithine [extracellular space] <-> Ornithine [periplasm]

248. putrescine excretion (cytosol to extracellular), periplasmatic (PTRCtex2pp)
   Putrescine [cytosol] -> Putrescine [periplasm]

249. Putrescine-ABC transport, periplasmatic (PTRCabcpp), EC 3.6.3.31
   ATP [cytosol] + Water [cytosol] + Putrescine [periplasm] -> ADP [cytosol] + proton [cytosol] + hydrogenphosphate [cytosol] + Putrescine [cytosol]

250. putrescine transport in via proton symport, periplasmatic (PTRCt2pp)
   proton [periplasm] + Putrescine [periplasm] -> proton [cytosol] + Putrescine [cytosol]

251. Putrescine diffusion extracellular to periplasm (PTRCtex)
   Putrescine [extracellular space] <-> Putrescine [periplasm]

252. L-asparagine diffusion extracellular to periplasm (ASN_Ltex)
   L-asparagine [extracellular space] <-> L-asparagine [periplasm]

253. L-asparagine reversible transport via proton symport, periplasmatic (ASNt2rpp)
   L-asparagine [periplasm] + proton [periplasm] <-> L-asparagine [cytosol] + proton [cytosol]

254. L-aspartate diffusion extracellular to periplasm (ASP_Ltex)
   L-aspartate [extracellular space] <-> L-aspartate [periplasm]

255. L-aspartate transport via ABC system, periplasmatic (ASPabcpp), EC 3.6.3.21
   L-aspartate [periplasm] + ATP [cytosol] + Water [cytosol] -> ADP [cytosol] + L-aspartate [cytosol] + proton [cytosol] + hydrogenphosphate [cytosol]

256. Aspartate transport via proton symport (2 H) irreversible, periplasmatic (ASPt2_2ipp)
   L-aspartate [periplasm] + 2 proton [periplasm] -> L-aspartate [cytosol] + 2 proton [cytosol]

257. L-asparate transport via proton symport (3 H), periplasmatic (ASPt2_3pp)
   L-aspartate [periplasm] + 3 proton [periplasm] -> L-aspartate [cytosol] + 3 proton [cytosol]

258. beta-glucuronidase reaction product export atorvastatin-acid, periplasmatic (ATVACIDtepp)
   atorvastatin-acid [cytosol] -> atorvastatin-acid [periplasm]

259. atorvastatin-acid diffusion extracellular to periplasm (ATVACIDtex)
   atorvastatin-acid [extracellular space] <-> atorvastatin-acid [periplasm]

260. atorvastatin-acyl-glucuronide / G2 diffusion extracellular to periplasm (ATVACYLGLUCtex)
   atorvastatin-acyl-glucuronide / G2 [extracellular space] <-> atorvastatin-acyl-glucuronide / G2 [periplasm]

261. Glucuronate transport in via proton symport atorvastatin-acyl-glucuronide / G2, periplasmatic (ATVACYLGLUCt2pp)
   atorvastatin-acyl-glucuronide / G2 [periplasm] + proton [periplasm] -> atorvastatin-acyl-glucuronide / G2 [cytosol] + proton [cytosol]

262. atorvastatin-ether-glucuronide -G1 diffusion extracellular to periplasm (ATVETHGLUCtex)
   atorvastatin-ether-glucuronide -G1 [extracellular space] <-> atorvastatin-ether-glucuronide -G1 [periplasm]

263. Glucuronate transport in via proton symport atorvastatin-ether-glucuronide -G1, periplasmatic (ATVETHGLUCt2pp)
   atorvastatin-ether-glucuronide -G1 [periplasm] + proton [periplasm] -> atorvastatin-ether-glucuronide -G1 [cytosol] + proton [cytosol]

264. atorvastatin-lactone-ether-glucuronide / G3 diffusion extracellular to periplasm (ATVLACGLUCtex)
   atorvastatin-lactone-ether-glucuronide / G3 [extracellular space] <-> atorvastatin-lactone-ether-glucuronide / G3 [periplasm]

265. Glucuronate transport in via proton symport atorvastatin-lactone-ether-glucuronide / G3, periplasmatic (ATVLACGLUCt2pp)
   atorvastatin-lactone-ether-glucuronide / G3 [periplasm] + proton [periplasm] -> atorvastatin-lactone-ether-glucuronide / G3 [cytosol] + proton [cytosol]

266. beta-glucuronidase reaction product export atorvastatin-lactone, periplasmatic (ATVLACtepp)
   atorvastatin-lactone [cytosol] -> atorvastatin-lactone [periplasm]

267. atorvastatin-lactone diffusion extracellular to periplasm (ATVLACtex)
   atorvastatin-lactone [extracellular space] <-> atorvastatin-lactone [periplasm]

268. Bis-(P-Hydroxy-Phenyl)-Pyridyl-2-Methane Glucuronide diffusion extracellular to periplasm (BHPM_GLCtex)
   Bis-(P-Hydroxy-Phenyl)-Pyridyl-2-Methane Glucuronide [extracellular space] <-> Bis-(P-Hydroxy-Phenyl)-Pyridyl-2-Methane Glucuronide [periplasm]

269. Glucuronate transport in via proton symport Bis-(P-Hydroxy-Phenyl)-Pyridyl-2-Methane Glucuronide, periplasmatic (BHPM_GLCt2pp)
   Bis-(P-Hydroxy-Phenyl)-Pyridyl-2-Methane Glucuronide [periplasm] + proton [periplasm] -> Bis-(P-Hydroxy-Phenyl)-Pyridyl-2-Methane Glucuronide [cytosol] + proton [cytosol]

270. beta-glucuronidase reaction product export (Bis-(P-Hydroxyphenyl)-Pyridyl-2-Methane, periplasmatic (BHPMtepp)
   (Bis-(P-Hydroxyphenyl)-Pyridyl-2-Methane [cytosol] -> (Bis-(P-Hydroxyphenyl)-Pyridyl-2-Methane [periplasm]

271. (Bis-(P-Hydroxyphenyl)-Pyridyl-2-Methane diffusion extracellular to periplasm (BHPMtex)
   (Bis-(P-Hydroxyphenyl)-Pyridyl-2-Methane [extracellular space] <-> (Bis-(P-Hydroxyphenyl)-Pyridyl-2-Methane [periplasm]

272. beta-glucuronidase reaction product export BILR 355, periplasmatic (BILR_355tepp)
   BILR 355 [cytosol] -> BILR 355 [periplasm]

273. BILR 355 diffusion extracellular to periplasm (BILR_355tex)
   BILR 355 [extracellular space] <-> BILR 355 [periplasm]

274. BILR M10 diffusion extracellular to periplasm (BILR_M10tex)
   BILR M10 [extracellular space] <-> BILR M10 [periplasm]

275. Glucuronate transport in via proton symport BILR M10, periplasmatic (BILR_M10t2pp)
   BILR M10 [periplasm] + proton [periplasm] -> BILR M10 [cytosol] + proton [cytosol]

276. BILR M12 diffusion extracellular to periplasm (BILR_M12tex)
   BILR M12 [extracellular space] <-> BILR M12 [periplasm]

277. Glucuronate transport in via proton symport BILR M12, periplasmatic (BILR_M12t2pp)
   BILR M12 [periplasm] + proton [periplasm] -> BILR M12 [cytosol] + proton [cytosol]

278. beta-glucuronidase reaction product export BILR M14, periplasmatic (BILR_M14tepp)
   BILR M14 [cytosol] -> BILR M14 [periplasm]

279. BILR M14 diffusion extracellular to periplasm (BILR_M14tex)
   BILR M14 [extracellular space] <-> BILR M14 [periplasm]

280. BILR M15 diffusion extracellular to periplasm (BILR_M15tex)
   BILR M15 [extracellular space] <-> BILR M15 [periplasm]

281. Glucuronate transport in via proton symport BILR M15, periplasmatic (BILR_M15t2pp)
   BILR M15 [periplasm] + proton [periplasm] -> BILR M15 [cytosol] + proton [cytosol]

282. BILR M16 diffusion extracellular to periplasm (BILR_M16tex)
   BILR M16 [extracellular space] <-> BILR M16 [periplasm]

283. Glucuronate transport in via proton symport BILR M16, periplasmatic (BILR_M16t2pp)
   BILR M16 [periplasm] + proton [periplasm] -> BILR M16 [cytosol] + proton [cytosol]

284. beta-glucuronidase reaction product export BILR M7, periplasmatic (BILR_M7tepp)
   BILR M7 [cytosol] -> BILR M7 [periplasm]

285. BILR M7 diffusion extracellular to periplasm (BILR_M7tex)
   BILR M7 [extracellular space] <-> BILR M7 [periplasm]

286. Bosentan Glucuronide diffusion extracellular to periplasm (BSN_GLCtex)
   Bosentan Glucuronide [extracellular space] <-> Bosentan Glucuronide [periplasm]

287. Glucuronate transport in via proton symport Bosentan Glucuronide, periplasmatic (BSN_GLCt2pp)
   Bosentan Glucuronide [periplasm] + proton [periplasm] -> Bosentan Glucuronide [cytosol] + proton [cytosol]

288. beta-glucuronidase reaction product export Bosentan, periplasmatic (BSNtepp)
   Bosentan [cytosol] -> Bosentan [periplasm]

289. Bosentan diffusion extracellular to periplasm (BSNtex)
   Bosentan [extracellular space] <-> Bosentan [periplasm]

290. Biotin diffusion extracellular to periplasm (BTNtex)
   Biotin [extracellular space] <-> Biotin [periplasm]

291. Biotin uptake via permease (reversible), periplasmatic (BTNT5rpp)
   Biotin [periplasm] <-> Biotin [cytosol]

292. butanesulfonate diffusion extracellular to periplasm (BUTSO3tex)
   butanesulfonate [extracellular space] <-> butanesulfonate [periplasm]

293. butanesulfonate transport via ABC system, periplasmatic (BUTSO3abcpp)
   ATP [cytosol] + butanesulfonate [periplasm] + Water [cytosol] -> ADP [cytosol] + butanesulfonate [cytosol] + proton [cytosol] + hydrogenphosphate [cytosol]

294. butyrate diffusion extracellular to periplasm (BUTtex)
   Butyrate [extracellular space] <-> Butyrate [periplasm]

295. Butyrate Transport via Proton Symport, Reversible, periplasmatic (BUTt2rpp)
   Butyrate [periplasm] + proton [periplasm] <-> Butyrate [cytosol] + proton [cytosol]

296. Benzamide transport via proton symport, periplasm (BZAMt2rpp)
   Benzamide [periplasm] + proton [periplasm] <-> Benzamide [cytosol] + proton [cytosol]

297. Benzoic Acid Glucuronide diffusion extracellular to periplasm (BZ_GLCtex)
   Benzoic Acid Glucuronide [extracellular space] <-> Benzoic Acid Glucuronide [periplasm]

298. Glucuronate transport in via proton symport Benzoic Acid Glucuronide, periplasmatic (BZ_GLCt2pp)
   Benzoic Acid Glucuronide [periplasm] + proton [periplasm] -> Benzoic Acid Glucuronide [cytosol] + proton [cytosol]

299. beta-glucuronidase reaction product export Benzoate, periplasmatic (BZtepp)
   benzoate [cytosol] -> benzoate [periplasm]

300. benzoate diffusion extracellular to periplasm (BZtex)
   benzoate [extracellular space] <-> benzoate [periplasm]

301. chenodeoxycholate diffusion extracellular to periplasm (C02528tex)
   chenodeoxycholate [extracellular space] <-> chenodeoxycholate [periplasm]

302. Bile acid transport, chenodeoxycholate, periplasmatic (BIACt2pp)
   chenodeoxycholate [periplasm] + proton [periplasm] <-> chenodeoxycholate [cytosol] + proton [cytosol]

303. calcium(2+) diffusion extracellular to periplasm (CA2tex), EC 3.6.3.8
   calcium(2+) [extracellular space] <-> calcium(2+) [periplasm]

304. Calcium transport via proton antiport, irreversible, periplasmatic (CAt4ipp)
   calcium(2+) [periplasm] + proton [cytosol] -> calcium(2+) [cytosol] + proton [periplasm]

305. S-carboxy ibuprofen glucuronide diffusion extracellular to periplasm (CARIBUPGLU_Stex)
   S-carboxy ibuprofen glucuronide [extracellular space] <-> S-carboxy ibuprofen glucuronide [periplasm]

306. Glucuronate transport in via proton symport (in),S-carboxy ibuprofen glucuronide, periplasmatic (CARIBUPGLU_St2pp)
   S-carboxy ibuprofen glucuronide [periplasm] + proton [periplasm] -> S-carboxy ibuprofen glucuronide [cytosol] + proton [cytosol]

307. beta-glucuronidase reaction product export,S-carboxy ibuprofen, periplasmatic (CARIBUP_Stepp)
   S-carboxy ibuprofen [cytosol] -> S-carboxy ibuprofen [periplasm]

308. S-carboxy ibuprofen diffusion extracellular to periplasm (CARIBUP_Stex)
   S-carboxy ibuprofen [extracellular space] <-> S-carboxy ibuprofen [periplasm]

309. Cob(I)alamin diffusion extracellular to periplasm (CBL1tex)
   Cob(I)alamin [extracellular space] <-> Cob(I)alamin [periplasm]

310. Cob(1)alamin transport via ABC system, periplasmatic (CBL1abcpp), EC 3.6.3.33
   ATP [cytosol] + Cob(I)alamin [periplasm] + Water [cytosol] -> ADP [cytosol] + Cob(I)alamin [cytosol] + proton [cytosol] + hydrogenphosphate [cytosol]

311. Cobalamin secretion, periplasmatic (CBl1tepp)
   Cob(I)alamin [cytosol] -> Cob(I)alamin [periplasm]

312. Cob(II)alamin diffusion extracellular to periplasm (CBL2tex)
   Cob(II)alamin [extracellular space] <-> Cob(II)alamin [periplasm]

313. Cob(II)alamin transport via ABC system, periplasmatic (CBL2abcpp)
   ATP [cytosol] + Cob(II)alamin [periplasm] + Water [cytosol] -> ADP [cytosol] + Cob(II)alamin [cytosol] + proton [cytosol] + hydrogenphosphate [cytosol]

314. Carbamazepine Glucuronide diffusion extracellular to periplasm (CBZ_GLCtex)
   Carbamazepine Glucuronide [extracellular space] <-> Carbamazepine Glucuronide [periplasm]

315. Glucuronate transport in via proton symport Carbamazepine Glucuronide, periplasmatic (CBZ_GLCt2pp)
   Carbamazepine Glucuronide [periplasm] + proton [periplasm] -> Carbamazepine Glucuronide [cytosol] + proton [cytosol]

316. beta-glucuronidase reaction product export Carbamazepine, periplasmatic (CBZtepp)
   Carbamazepine [cytosol] -> Carbamazepine [periplasm]

317. Carbamazepine diffusion extracellular to periplasm (CBZtex)
   Carbamazepine [extracellular space] <-> Carbamazepine [periplasm]

318. cadmium transport out via ABC system, periplasmatic (CD2abc1pp)
   ATP [cytosol] + Cadmium [cytosol] + Water [cytosol] -> ADP [cytosol] + Cadmium [periplasm] + proton [cytosol] + hydrogenphosphate [cytosol]

319. Cadmium diffusion extracellular to periplasm (CD2tex)
   Cadmium [extracellular space] <-> Cadmium [periplasm]

320. CD6168 Glucuronide diffusion extracellular to periplasm (CD6168_GLCtex)
   CD6168 Glucuronide [extracellular space] <-> CD6168 Glucuronide [periplasm]

321. Glucuronate transport in via proton symport CD6168 Glucuronide, periplasmatic (CD6168_GLCt2pp)
   CD6168 Glucuronide [periplasm] + proton [periplasm] -> CD6168 Glucuronide [cytosol] + proton [cytosol]

322. beta-glucuronidase reaction product export CD6168, periplasmatic (CD6168tepp)
   CD6168 [cytosol] -> CD6168 [periplasm]

323. CD6168 diffusion extracellular to periplasm (CD6168tex)
   CD6168 [extracellular space] <-> CD6168 [periplasm]

324. cellobiose diffusion extracellular to periplasm (CELLBtex)
   cellobiose [extracellular space] <-> cellobiose [periplasm]

325. cellobiose transport via PEPPyr PTS, periplasmatic (CELBptspp)
   cellobiose [periplasm] + Phosphoenolpyruvate [cytosol] -> 6-Phospho-beta-D-glucosyl-(1,4)-D-glucose [cytosol] + Pyruvate [cytosol]

326. L-cysteinylglycine diffusion extracellular to periplasm (CGLYtex)
   L-cysteinylglycine [extracellular space] <-> L-cysteinylglycine [periplasm]

327. L-cysteinylglycine transport via ABC system, periplasmatic (CGLYabcpp)
   ATP [cytosol] + L-cysteinylglycine [periplasm] + Water [cytosol] -> ADP [cytosol] + L-cysteinylglycine [cytosol] + proton [cytosol] + hydrogenphosphate [cytosol]

328. Chloramphenicol 3-Glucuronide diffusion extracellular to periplasm (CHLPHNCL_GLCtex)
   Chloramphenicol 3-Glucuronide [extracellular space] <-> Chloramphenicol 3-Glucuronide [periplasm]

329. Glucuronate transport in via proton symport Chloramphenicol 3-Glucuronide, periplasmatic (CHLPHNCL_GLCt2pp)
   Chloramphenicol 3-Glucuronide [periplasm] + proton [periplasm] -> Chloramphenicol 3-Glucuronide [cytosol] + proton [cytosol]

330. beta-glucuronidase reaction product export Chloramphenicol, periplasmatic (CHLPHNCLtepp)
   Chloramphenicol [cytosol] -> Chloramphenicol [periplasm]

331. Chloramphenicol diffusion extracellular to periplasm (CHLPHNCLtex)
   Chloramphenicol [extracellular space] <-> Chloramphenicol [periplasm]

332. Cholate diffusion extracellular to periplasm (CHOLATEtex)
   Cholate [extracellular space] <-> Cholate [periplasm]

333. Bile acid transport, cholate, periplasmatic (BIACt1pp)
   Cholate [periplasm] + proton [periplasm] <-> Cholate [cytosol] + proton [cytosol]

334. Choline diffusion extracellular to periplasm (CHOLtex)
   Choline [extracellular space] <-> Choline [periplasm]

335. choline transport via proton symport, reversible, periplasmatic (CHLt2rpp)
   Choline [periplasm] + proton [periplasm] <-> Choline [cytosol] + proton [cytosol]

336. Citrate diffusion extracellular to periplasm (CITtex)
   Citrate [extracellular space] <-> Citrate [periplasm]

337. Citrate transport via succinate antiport, periplasmatic (CITt7pp)
   Citrate [periplasm] + Succinate [cytosol] <-> Citrate [cytosol] + Succinate [periplasm]

338. succinate transport via proton symport (2 H), periplasmatic (SUCCt2_2pp)
   2 proton [periplasm] + Succinate [periplasm] -> 2 proton [cytosol] + Succinate [cytosol]

339. Succinate transport via diffusion, periplasmatic (SUCCtpp)
   Succinate [cytosol] <-> Succinate [periplasm]

340. Succintate transport via proton symport (3 H), periplasmatic (SUCCt2_3pp)
   3 proton [periplasm] + Succinate [periplasm] -> 3 proton [cytosol] + Succinate [cytosol]

341. Succinate diffusion extracellular to periplasm (SUCCtex)
   Succinate [extracellular space] <-> Succinate [periplasm]

342. iron (III) dicitrate transport via ABC system, periplasmatic (FEDCabcpp)
   ATP [cytosol] + 2 Citrate [periplasm] + Fe3+ [periplasm] + Water [cytosol] -> ADP [cytosol] + 2 Citrate [cytosol] + Fe3+ [cytosol] + proton [cytosol] + hydrogenphosphate [cytosol]

343. Carboxycelecoxib Glucuronide diffusion extracellular to periplasm (CLCXB_C_GLCtex)
   Carboxycelecoxib Glucuronide [extracellular space] <-> Carboxycelecoxib Glucuronide [periplasm]

344. Glucuronate transport in via proton symport Carboxycelecoxib Glucuronide, periplasmatic (CLCXB_C_GLCt2pp)
   Carboxycelecoxib Glucuronide [periplasm] + proton [periplasm] -> Carboxycelecoxib Glucuronide [cytosol] + proton [cytosol]

345. beta-glucuronidase reaction product export Carboxycelecoxib, periplasmatic (CLCXB_Ctepp)
   Carboxycelecoxib [cytosol] -> Carboxycelecoxib [periplasm]

346. Carboxycelecoxib diffusion extracellular to periplasm (CLCXB_Ctex)
   Carboxycelecoxib [extracellular space] <-> Carboxycelecoxib [periplasm]

347. Celecoxib Glucuronide diffusion extracellular to periplasm (CLCXB_GLCtex)
   Celecoxib Glucuronide [extracellular space] <-> Celecoxib Glucuronide [periplasm]

348. Glucuronate transport in via proton symport Celecoxib Glucuronide, periplasmatic (CLCXB_GLCt2pp)
   Celecoxib Glucuronide [periplasm] + proton [periplasm] -> Celecoxib Glucuronide [cytosol] + proton [cytosol]

349. beta-glucuronidase reaction product export Celecoxib, periplasmatic (CLCXBtepp)
   Celecoxib [cytosol] -> Celecoxib [periplasm]

350. Celecoxib diffusion extracellular to periplasm (CLCXBtex)
   Celecoxib [extracellular space] <-> Celecoxib [periplasm]

351. beta-glucuronidase reaction product export Clopidogrel Carboxylic Acid, periplasmatic (CLOBI_Ctepp)
   Clopidogrel Carboxylic Acid [cytosol] -> Clopidogrel Carboxylic Acid [periplasm]

352. Clopidogrel Carboxylic Acid diffusion extracellular to periplasm (CLOBI_Ctex)
   Clopidogrel Carboxylic Acid [extracellular space] <-> Clopidogrel Carboxylic Acid [periplasm]

353. Clopidogrel Acyl-Beta-D-Glucuronide diffusion extracellular to periplasm (CLOBI_GLCtex)
   Clopidogrel Acyl-Beta-D-Glucuronide [extracellular space] <-> Clopidogrel Acyl-Beta-D-Glucuronide [periplasm]

354. Glucuronate transport in via proton symport Clopidogrel Acyl-Beta-D-Glucuronide, periplasmatic (CLOBI_GLCt2pp)
   Clopidogrel Acyl-Beta-D-Glucuronide [periplasm] + proton [periplasm] -> Clopidogrel Acyl-Beta-D-Glucuronide [cytosol] + proton [cytosol]

355. Chloride diffusion extracellular to periplasm (CLtex)
   Chloride [extracellular space] <-> Chloride [periplasm]

356. Major Facilitator(MFS) TCDB:2.A.1.14.6, periplasmatic (r2137pp)
   Chloride [periplasm] <-> Chloride [cytosol]

357. carbon dioxide diffusion extracellular to periplasm (CO2tex)
   Carbon dioxide [extracellular space] <-> Carbon dioxide [periplasm]

358. CO2 Transporter via Diffusion, periplasmatic (CO2tpp)
   Carbon dioxide [periplasm] <-> Carbon dioxide [cytosol]

359. Co2+ diffusion extracellular to periplasm (COBALT2tex)
   Co2+ [extracellular space] <-> Co2+ [periplasm]

360. cobalt transport in/out via permease (no H+), periplasmatic (COBALTt5pp)
   Co2+ [cytosol] <-> Co2+ [periplasm]

361. L-Carnitine diffusion extracellular to periplasm (CRNtex)
   L-Carnitine [extracellular space] <-> L-Carnitine [periplasm]

362. Carnitine/butyrobetaine antiporter, periplasmatic (CRNt7pp)
   L-Carnitine [periplasm] + gamma-butyrobetaine [cytosol] <-> L-Carnitine [cytosol] + gamma-butyrobetaine [periplasm]

363. gamma-butyrobetaine diffusion extracellular to periplasm (GBBTNtex)
   gamma-butyrobetaine [extracellular space] <-> gamma-butyrobetaine [periplasm]

364. beta-glucuronidase reaction product export cerivastatin-M1, periplasmatic (CRVSM1tepp)
   cerivastatin-M1 [cytosol] -> cerivastatin-M1 [periplasm]

365. cerivastatin-M1 diffusion extracellular to periplasm (CRVSM1tex)
   cerivastatin-M1 [extracellular space] <-> cerivastatin-M1 [periplasm]

366. beta-glucuronidase reaction product export cerivastatin-M23, periplasmatic (CRVSM23tepp)
   cerivastatin-M23 [cytosol] -> cerivastatin-M23 [periplasm]

367. cerivastatin-M23 diffusion extracellular to periplasm (CRVSM23tex)
   cerivastatin-M23 [extracellular space] <-> cerivastatin-M23 [periplasm]

368. cytosine diffusion extracellular to periplasm (CSNtex)
   cytosine [extracellular space] <-> cytosine [periplasm]

369. cytosine transport in via proton symport, periplasmatic (CSNt2pp)
   cytosine [periplasm] + proton [periplasm] -> cytosine [cytosol] + proton [cytosol]

370. crotonobetaine diffusion extracellular to periplasm (CTBTtex)
   crotonobetaine [extracellular space] <-> crotonobetaine [periplasm]

371. Crotonobetaine transport, periplasmatic (CTBTtpp)
   crotonobetaine [cytosol] -> crotonobetaine [periplasm]

372. Cu2+ diffusion extracellular to periplasm (CU2tex)
   Cu2+ [extracellular space] <-> Cu2+ [periplasm]

373. Copper transport via ABC system, periplasmatic (Cuabcpp)
   ATP [cytosol] + Cu2+ [periplasm] + Water [cytosol] -> ADP [cytosol] + Cu2+ [cytosol] + proton [cytosol] + hydrogenphosphate [cytosol]